Path2Models BMID000000141111: Butirosin and neomycin biosynthesis
Organism: Zunongwangia profunda (strain DSM 18752 / CCTCC AB 206139 / SM-A87)
1 reaction and 3 genes.
The model assigns no subsystems; reactions are grouped by the KEGG pathway of their KEGG reaction, so a group may be only a fragment of its pathway. Arrows are two-way because the pipeline did not curate directions.

reaction | equation | compartment | EC | gene rule | PMID
MNXR2720_i: ATP:D-glucose 6-phosphotransferase | H(+) + beta-D-glucose 6-phosphate(2-) + ADP <-> ATP + D-glucopyranose | intracellular | 2.7.1.1, 2.7.1.2 | ZPR_RS11850 [ZPR_2494] or ZPR_RS19980 [ZPR_4225] or ZPR_RS20715 [ZPR_4378] | -

Genes: ZPR_RS11850, ZPR_RS19980, ZPR_RS20715